Brevundimonas-naejangsanensis (paromita98/RECONSTRUCTION-OF-GENOME-SCALE-METABOLIC-MODEL): L-phenylalanine degradation IV (mammalian, via side chain)
Organism: Brevundimonas naejangsanensis
13 reactions and 6 genes.

- 2-Oxoglutarate + L-Tryptophan <=> L-Glutamate + Indolepyruvate in the cytosol. L-Tryptophan:2-oxoglutarate aminotransferase (EC 2.6.1.1, 2.6.1.57, 2.6.1.27), encoded by NZ_CP032707_1_2413705_2412515.
- 2-Oxoglutarate + L-Phenylalanine <=> L-Glutamate + Phenylpyruvate in the cytosol. L-Phenylalanine:2-oxoglutarate aminotransferase (EC 2.6.1.1, 2.6.1.57, 2.6.1.27), encoded by NZ_CP032707_1_2413705_2412515.
- 2-Oxoglutarate + 5-Hydroxy-L-tryptophan <=> L-Glutamate + 5-Hydroxyindolepyruvate in the cytosol. 5-Hydroxy-L-tryptophan:2-oxoglutarate aminotransferase (EC 2.6.1.1, 2.6.1.57, 2.6.1.27), encoded by NZ_CP032707_1_2413705_2412515.
- NAD + PLCT <=> H+ + NADH + Phenylpyruvate in the cytosol. Phenyllactate:NAD+ oxidoreductase (EC 1.1.1.110, 1.1.1.222), no gene assigned.
- NADP + PLCT <=> H+ + NADPH + Phenylpyruvate in the cytosol. Phenyllactate:NADP+ oxidoreductase (EC 1.1.1.110, 1.1.1.222), no gene assigned.
- O2 + Phenylpyruvate => CO2 + 2-Hydroxyphenylacetate in the cytosol. Phenylpyruvate:oxygen oxidoreductase (hydroxylating,decarboxylating) (EC 1.13.11.27), encoded by NZ_CP032707_1_739177_740229.
- NAD + Indolelactate <=> H+ + NADH + Indolepyruvate in the cytosol. Indolelactate:NAD+ oxidoreductase (EC 1.1.1.110, 1.1.1.222), no gene assigned.
- H2O + NAD + alpha-Tolualdehyde <=> H+ + NADH + PACT in the cytosol. Phenylacetaldehyde:NAD+ oxidoreductase (EC 1.2.1.39), encoded by NZ_CP032707_1_1326563_1327969 or NZ_CP032707_1_153547_152096 or NZ_CP032707_1_1634255_1632834 or NZ_CP032707_1_2027295_2025856.
- NAD + HPL <=> H+ + NADH + p-hydroxyphenylpyruvate in the cytosol. 4-hydroxyphenyllactate:NAD+ oxidoreductase (EC 1.1.1.110, 1.1.1.222), no gene assigned.
- O2 + p-hydroxyphenylpyruvate => CO2 + Homogentisate in the cytosol. 4-Hydroxyphenylpyruvate:oxygen oxidoreductase (hydroxylating,decarboxylating) (EC 1.13.11.27), encoded by NZ_CP032707_1_739177_740229.
- NAD + (R)-3-(4-Hydroxyphenyl)lactate <=> H+ + NADH + p-hydroxyphenylpyruvate in the cytosol. (R)-3-(4-hydroxyphenyl)lactate:NAD+ 2-oxidoreductase (EC 1.1.1.110, 1.1.1.222), no gene assigned.
- NADP + HPL <=> H+ + NADPH + p-hydroxyphenylpyruvate in the cytosol. 4-Hydroxyphenyllactate:NADP+ oxidoreductase (EC 1.1.1.110, 1.1.1.222), no gene assigned.
- NADP + (R)-3-(4-Hydroxyphenyl)lactate <=> H+ + NADPH + p-hydroxyphenylpyruvate in the cytosol. (R)-3-(4-hydroxyphenyl)lactate:NADP+ 2-oxidoreductase (EC 1.1.1.110, 1.1.1.222), no gene assigned.

Genes: NZ_CP032707_1_2413705_2412515, NZ_CP032707_1_739177_740229, NZ_CP032707_1_1326563_1327969, NZ_CP032707_1_153547_152096, NZ_CP032707_1_1634255_1632834, NZ_CP032707_1_2027295_2025856